One subsystem of AGORA2 Cutibacterium acnes HL050PA1, a genome-scale metabolic model of Cutibacterium acnes HL050PA1, version 2.01: 17 reactions and 20 genes.

1. 3-Sulfinoalanine:NAD+ Oxidoreductase
   3-Sulfino-L-alanine + H2O + NAD+ <=> 3-Sulfinopyruvate + NADH + Ammonium  (cytosol)
   Genes: HMPREF9598_RS02975

2. homoserine O-trans-acetylase, EC 2.3.1.31
   Acetyl-CoA + L-homoserine <=> O-Acetyl-L-homoserine + CoA  (cytosol)
   Genes: 765100.3.1344.peg

3. 3-Mercaptolactate:NAD+ Oxidoreductase, EC 1.1.1.27
   3-Mercaptolactate + NAD+ <=> H+ + 3-mercaptopyruvate + NADH  (cytosol)
   Genes: HMPREF9598_RS06450 or HMPREF9598_RS02550 or HMPREF9598_RS09525 or WP_002515491.1

4. 3-Mercaptopyruvate:Cyanide Sulfurtransferase, EC 2.8.1.2
   3-mercaptopyruvate + Sulfite => Pyruvate + thiosulfate(2-)  (cytosol)
   Genes: HMPREF9598_RS10985

5. cysteine synthase (Thiosulfate), EC 2.5.1.47
   O-Acetyl-L-serine + Reduced thioredoxin + thiosulfate(2-) <=> Acetate + L-cysteine + H+ + Sulfite + Oxidized thioredoxin  (cytosol)
   Genes: HMPREF9598_RS06100

6. Cysteine Desulfhydrase, EC 4.4.1.1
   L-cysteine + H2O => Hydrogen sulfide + Ammonium + Pyruvate  (cytosol)
   Genes: WP_002520374.1

7. cysteine synthase, EC 2.5.1.47
   O-Acetyl-L-serine + Hydrogen sulfide => Acetate + L-cysteine + H+  (cytosol)
   Genes: 765100.3.1074_5.peg

8. L-methionine-S-oxide reductase, reversible, EC 1.8.4.13, 1.8.4.14
   L-Methionine Sulfoxide + Reduced thioredoxin <=> H2O + L-methionine + Oxidized thioredoxin  (cytosol)
   Genes: HMPREF9598_RS07955

9. Methionine Adenosyltransferase, EC 2.5.1.6
   ATP + H2O + L-methionine => S-Adenosyl-L-methionine + phosphate + Diphosphate  (cytosol)
   Genes: HMPREF9598_RS04970

10. S-adenosyl-L-methionine:myricetin O-methyltransferase
   S-Adenosyl-L-methionine + 3-O-Methylmyricetin <=> S-Adenosyl-L-homocysteine + H+ + 3,5-O-Dimethylmyricetin  (cytosol)
   Genes: WP_002524506.1

11. S-adenosylhomocysteine nucleosidase reversible, EC 3.2.2.9
   S-Adenosyl-L-homocysteine + H2O <=> Adenine + S-Ribosyl-L-homocysteine  (cytosol)
   Genes: (WP_002518978.1 or HMPREF9598_RS05455) and HMPREF9598_RS05455

12. S-ribosylhomocysteine cleavage enzyme, EC 4.4.1.21
   S-Ribosyl-L-homocysteine => 4,5-dihydroxy-2,3-pentanedione + L-homocysteine  (cytosol)
   Genes: HMPREF9598_RS00535 or WP_002550628.1

13. Cystathionine Beta-Synthase, EC 4.2.1.22
   L-homocysteine + L-serine => L-cystathionine + H2O  (cytosol)
   Genes: 765100.3.1074_5.peg

14. S-adenosyl-L-methionine:S-adenosyl-L-methionine 3-amino-3-carboxypropyltransferase
   3 S-Adenosyl-L-methionine <=> 3 5-Methylthioadenosine + 4 H+ + Nicotianamine  (cytosol)
   Genes: HMPREF9598_RS06100

15. 3-Mercaptopyruvate Sulfurtransferase, EC 2.8.1.2
   hydrogen cyanide + 3-mercaptopyruvate => H+ + Pyruvate + thiocyanate  (cytosol)
   Genes: HMPREF9598_RS10985

16. Serine acetyltransferase (EC 2.3.1.30)
   Acetyl-CoA + L-serine => O-Acetyl-L-serine + CoA  (cytosol)
   Genes: 765100.3.1658_1.peg or 765100.3.2000_3.peg

17. L-Serine Ammonia-Lyase Ec:4.3.1.17
   L-serine => Ammonium + Pyruvate  (cytosol)
   Genes: HMPREF9598_RS00785 and HMPREF9598_RS00785

Subsystem: Methionine and cysteine metabolism